Transport, extracellular in Homo sapiens (part 86 of 94)
Subsystem of Male whole body metabolic reconstruction, Harvetta. (Digital-Metabolic-Twin-Centre/gpuGEM), a genome-scale metabolic model of Homo sapiens. It holds 17797 reactions and 281 genes.

- H2O [swS] ⇌ H2O [cytosol]. H2O Endoplasmic Reticulum TransportH2O Transport, Golgi ApparatusH2O Transport, LysosomalH2O Transport, MitochondrialH2O Transport, NuclearH2O Transport, PeroxisomalH2O Transport via Diffusion (Skin), no gene assigned.
- 2 Sodium [bpL] + gamma-Aminobutyric acid [bpL] ⇌ 2 Sodium [cytosol] + gamma-Aminobutyric acid [cytosol]. 4-Aminobutyrate Reversible Transport in via Sodium Symport (1:2) (Liver), encoded by SLC6A1 or SLC6A11 or SLC6A13 or SLC6A12.
- 2 Sodium [extracellular space] + gamma-Aminobutyric acid [extracellular space] ⇌ 2 Sodium [cytosol] + gamma-Aminobutyric acid [cytosol]. 4-Aminobutyrate Reversible Transport in via Sodium Symport (1:2), encoded by SLC6A1 or SLC6A11 or SLC6A13 or SLC6A12.
- Kynurenic acid [bpL] ⇌ Kynurenic acid [cytosol]. Transport of Kynurenic Acid (Liver), no gene assigned.
- Kynurenic acid [extracellular space] ⇌ Kynurenic acid [cytosol]. Transport of Kynurenic Acid, no gene assigned.
- Tyramine [bpC] ⇌ Tyramine [cytosol]. Tyraminium Proton Symport, CytosolTyraminium Transport, Cytosol (Colon), encoded by SLC29A4.
- Tyramine [cytosol] ⇌ Tyramine [luC]. Tyraminium Proton Symport, CytosolTyraminium Transport, Cytosol (Colon), encoded by SLC29A4.
- H2O [cytosol] + ATP [cytosol] + 5-Hydroxy-L-tryptophan [cytosol] → Hydrogen Ion [cytosol] + ADP [cytosol] + Phosphate [cytosol] + 5-Hydroxy-L-tryptophan [extracellular space]. 5-Hydroxy-L-Tryptophan Secretion via Secretory Vesicle (ATP Driven) (EC 1.13.11.52), encoded by SLC18A1 or SLC18A2.
- Tyramine [cytosol] → Tyramine [extracellular space]. "Tyraminium Transport, Cytosol", encoded by SLC29A4.
- p-Cresol [bpL] → p-Cresol [cytosol]. P-Cresol Uptake into the Liver (Liver), no gene assigned.
- p-Cresol [cytosol] → p-Cresol [extracellular space]. Liver_PCRESOLsec, no gene assigned.
- p-Cresol [luC] → p-Cresol [cytosol]. P-Cresol Uptake into the Liver (Colon), no gene assigned.
- p-Cresol [cytosol] → p-Cresol [bpC]. Colon_PCRESOLsec[bpC], no gene assigned.
- p-Cresol sulfate [cytosol] → p-Cresol sulfate [extracellular space]. Secretion of P-Cresol Sulfate, no gene assigned.
- Oxygen [bpL] ⇌ Oxygen [cytosol]. Transport of Oxygen, Endoplasmic ReticulumTransport of Oxygen, (Diffusion)Transport of Oxygen, NuclearTransport of Oxygen, PeroxisomalO2 Transport (Diffusion) (Liver), no gene assigned.
- 1-Oleoylglycerophosphoethanolamine (Delta 9) [bpL] → 1-Oleoylglycerophosphoethanolamine (Delta 9) [cytosol]. Transport of 1-Oleoylglycerophosphoethanolamine (Delta 9), Vescicular (Liver), no gene assigned.
- R Total 3 Position [bpL] ⇌ R Total 3 Position [cytosol]. Liver_RTOTAL3t[bpL], no gene assigned.
- Sodium [bpL] + Acetic acid [bpL] → Sodium [cytosol] + Acetic acid [cytosol]. Active Transport (Liver), no gene assigned.
- Hydrogen peroxide [bpL] ⇌ Hydrogen peroxide [cytosol]. Hydrogen Peroxide Transport via DiffusionHydrogen Peroxide Lysosomal Transport via DiffusionHydrogen Peroxide Mitochondrial TransportHydrogen Peroxide Nuclear TransportHydrogen Peroxide Peroxisomal Transport via Diffusion (Liver), no gene assigned.
- p-Cresol [extracellular space] → p-Cresol [cytosol]. P-Cresol Uptake into the Liver, no gene assigned.
- p-Cresol [cytosol] → p-Cresol [swS]. Skin_pcresol_DIFF(c)_[swS], no gene assigned.
- p-Cresol sulfate [cytosol] → p-Cresol sulfate [swS]. Skin_pcs_DIFF(c)_[swS], no gene assigned.
- Sodium [cytosol] → Sodium [swS]. Skin_na1_DIFF(c)_[swS], no gene assigned.
- Ammonia [cytosol] → Ammonia [swS]. Skin_nh4_DIFF(c)_[swS], no gene assigned.
- Fumaric acid [cytosol] → Fumaric acid [swS]. Skin_fum_DIFF(c)_[swS], no gene assigned.
- Formic acid [cytosol] → Formic acid [swS]. Skin_for_DIFF(c)_[swS], no gene assigned.
- Acetaldehyde [cytosol] → Acetaldehyde [swS]. Skin_acald_DIFF(c)_[swS], no gene assigned.
- Urocanic acid [cytosol] → Urocanic acid [swS]. Skin_urcan_DIFF(c)_[swS], no gene assigned.
- Sucrose [cytosol] → Sucrose [swS]. Skin_sucr_DIFF(c)_[swS], no gene assigned.
- Citrulline [cytosol] → Citrulline [swS]. Skin_citr_L_DIFF(c)_[swS], no gene assigned.
- Propylene glycol [cytosol] → Propylene glycol [swS]. Skin_12ppd_R_DIFF(c)_[swS], no gene assigned.
- "(S)-Propane-1,2-diol" [cytosol] → "(S)-Propane-1,2-diol" [swS]. Skin_12ppd_S_DIFF(c)_[swS], no gene assigned.
- D-Lactic acid [cytosol] → D-Lactic acid [swS]. Skin_lac_D_DIFF(c)_[swS], no gene assigned.
- Dimethylamine [cytosol] → Dimethylamine [swS]. Skin_dma_DIFF(c)_[swS], no gene assigned.
- Ethanol [cytosol] → Ethanol [swS]. Skin_etoh_DIFF(c)_[swS], no gene assigned.
- Cis-Aconitate [cytosol] → Cis-Aconitate [swS]. Skin_acon_C_DIFF(c)_[swS], no gene assigned.
- Acetoacetic acid [cytosol] → Acetoacetic acid [swS]. Skin_acac_DIFF(c)_[swS], no gene assigned.
- Skin_nacasp [cytosol] → Skin_nacasp [swS]. Skin_nacasp_DIFF(c)_[swS], no gene assigned.
- "cis,cis-Muconic acid" [cytosol] → "cis,cis-Muconic acid" [swS]. Skin_ccmuac_DIFF(c)_[swS], no gene assigned.
- Tyramine [cytosol] → Tyramine [swS]. Skin_tym_DIFF(c)_[swS], no gene assigned.
- 4-Hydroxyproline [cytosol] → 4-Hydroxyproline [swS]. Skin_4hpro_LT_DIFF(c)_[swS], no gene assigned.
- Inosine [cytosol] → Inosine [swS]. Skin_ins_DIFF(c)_[swS], no gene assigned.
- Uric acid [cytosol] → Uric acid [swS]. Skin_urate_DIFF(c)_[swS], no gene assigned.
- Azelaic acid [cytosol] → Azelaic acid [swS]. Skin_C08261_DIFF(c)_[swS], no gene assigned.
- Sebacic acid [cytosol] → Sebacic acid [swS]. Skin_sebacid_DIFF(c)_[swS], no gene assigned.
- Suberic acid [cytosol] → Suberic acid [swS]. Skin_subeac_DIFF(c)_[swS], no gene assigned.
- Maltotriose [cytosol] → Maltotriose [swS]. Skin_malttr_DIFF(c)_[swS], no gene assigned.
- 2-Hydroxybutyric acid [cytosol] → 2-Hydroxybutyric acid [miB]. Breast_2hb_DIFF(c)_[miB], no gene assigned.
- Azelaic acid [cytosol] → Azelaic acid [miB]. Breast_C08261_DIFF(c)_[miB], no gene assigned.
- cis-Aconitic acid [cytosol] → cis-Aconitic acid [miB]. Breast_HC00342_DIFF(c)_[miB], no gene assigned.
- caprate [cytosol] → caprate [miB]. Breast_HC02175_DIFF(c)_[miB], no gene assigned.
- L-Acetylcarnitine [cytosol] → L-Acetylcarnitine [miB]. Breast_acrn_DIFF(c)_[miB], no gene assigned.
- Adipic acid [cytosol] → Adipic acid [miB]. Breast_adpac_DIFF(c)_[miB], no gene assigned.
- Adipic acid [miB] → Adipic acid [mi]. Breast_EX_adpac(miB)_[mi], no gene assigned. Closed in the default model.
- Hippuric acid [cytosol] → Hippuric acid [miB]. Breast_bgly_DIFF(c)_[miB], no gene assigned.
- Choline [cytosol] → Choline [miB]. Breast_chol_DIFF(c)_[miB], no gene assigned.
- L-Carnitine [cytosol] → L-Carnitine [miB]. Breast_crn_DIFF(c)_[miB], no gene assigned.
- Creatinine [cytosol] → Creatinine [miB]. Breast_crtn_DIFF(c)_[miB], no gene assigned.
- Cytidine [cytosol] → Cytidine [miB]. Breast_cytd_DIFF(c)_[miB], no gene assigned.
- Capric acid [cytosol] → Capric acid [miB]. Breast_dca_DIFF(c)_[miB], no gene assigned.
- Dodecanoic acid [cytosol] → Dodecanoic acid [miB]. Breast_ddca_DIFF(c)_[miB], no gene assigned.
- Elaidic acid [cytosol] → Elaidic acid [miB]. Breast_elaid_DIFF(c)_[miB], no gene assigned.
- Formic acid [cytosol] → Formic acid [miB]. Breast_for_DIFF(c)_[miB], no gene assigned.
- D-Fructose [cytosol] → D-Fructose [miB]. Breast_fru_DIFF(c)_[miB], no gene assigned.
- L-Fucose [cytosol] → L-Fucose [miB]. Breast_fuc_L_DIFF(c)_[miB], no gene assigned.
- Gluconolactone [cytosol] → Gluconolactone [miB]. Breast_g15lac_DIFF(c)_[miB], no gene assigned.
- Betaine [cytosol] → Betaine [miB]. Breast_glyb_DIFF(c)_[miB], no gene assigned.
- Glyceric acid [cytosol] → Glyceric acid [miB]. Breast_glyc_R_DIFF(c)_[miB], no gene assigned.
- L-Glyceric acid [cytosol] → L-Glyceric acid [miB]. Breast_glyc_S_DIFF(c)_[miB], no gene assigned.
- Glycolic acid [cytosol] → Glycolic acid [miB]. Breast_glyclt_DIFF(c)_[miB], no gene assigned.
- Hypoxanthine [cytosol] → Hypoxanthine [miB]. Breast_hxan_DIFF(c)_[miB], no gene assigned.
- Alpha-Lactose [cytosol] → Alpha-Lactose [miB]. Breast_lcts_DIFF(c)_[miB], no gene assigned.
- Linoleic acid [cytosol] → Linoleic acid [miB]. Breast_lnlc_DIFF(c)_[miB], no gene assigned.
- L-lyxose [cytosol] → L-lyxose [miB]. Breast_lyx_L_DIFF(c)_[miB], no gene assigned.
- L-Malic acid [cytosol] → L-Malic acid [miB]. Breast_mal_L_DIFF(c)_[miB], no gene assigned.
- Methanol [cytosol] → Methanol [miB]. Breast_meoh_DIFF(c)_[miB], no gene assigned.
- D-Mannitol [cytosol] → D-Mannitol [miB]. Breast_mnl_DIFF(c)_[miB], no gene assigned.
- Niacinamide [cytosol] → Niacinamide [miB]. Breast_ncam_DIFF(c)_[miB], no gene assigned.
- Caprylic acid [cytosol] → Caprylic acid [miB]. Breast_octa_DIFF(c)_[miB], no gene assigned.
- Phosphatidylcholine [cytosol] → Phosphatidylcholine [miB]. Breast_pchol_hs_DIFF(c)_[miB], no gene assigned.
- Phosphocreatine [cytosol] → Phosphocreatine [miB]. Breast_pcreat_DIFF(c)_[miB], no gene assigned.
- Phosphate [cytosol] → Phosphate [miB]. Breast_pi_DIFF(c)_[miB], no gene assigned.
- Sorbitol [cytosol] → Sorbitol [miB]. Breast_sbt_D_DIFF(c)_[miB], no gene assigned.
- L-Sorbitol [cytosol] → L-Sorbitol [miB]. Breast_sbt_L_DIFF(c)_[miB], no gene assigned.
- L-Sorbose [cytosol] → L-Sorbose [miB]. Breast_srb_L_DIFF(c)_[miB], no gene assigned.
- Sucrose [cytosol] → Sucrose [miB]. Breast_sucr_DIFF(c)_[miB], no gene assigned.
- D-Tagatose [cytosol] → D-Tagatose [miB]. Breast_tagat_D_DIFF(c)_[miB], no gene assigned.
- Myristic acid [cytosol] → Myristic acid [miB]. Breast_ttdca_DIFF(c)_[miB], no gene assigned.
- Breast_updece [cytosol] → Breast_updece [miB]. Breast_updece_DIFF(c)_[miB], no gene assigned.
- Uridine [cytosol] → Uridine [miB]. Breast_uri_DIFF(c)_[miB], no gene assigned.
- D-Xylitol [cytosol] → D-Xylitol [miB]. Breast_xylt_DIFF(c)_[miB], no gene assigned.
- CO2 [aL] ⇌ CO2 [cytosol]. CO2 Endoplasmic Reticular Transport via DiffusionCO2 Golgi TransportCO2 Transport (Diffusion), MitochondrialCO2 Peroxisomal TransportCO2 Transporter via Diffusion (Lung), no gene assigned.
- Oxygen [aL] ⇌ Oxygen [cytosol]. Transport of Oxygen, Endoplasmic ReticulumTransport of Oxygen, (Diffusion)Transport of Oxygen, NuclearTransport of Oxygen, PeroxisomalO2 Transport (Diffusion) (Lung), no gene assigned.
- Deoxycytidine [extracellular space] ⇌ Deoxycytidine [cytosol]. Deoxycytidine Transport via Diffusion, encoded by SLC29A2. MetaNetX MNXR97208.
- Thymidine [extracellular space] ⇌ Thymidine [cytosol]. Thymd Transport, encoded by SLC29A2 or SLC29A1. MetaNetX MNXR104821.
- Elaidic acid [extracellular space] ⇌ Elaidic acid [cytosol]. Fatty Acid Transport via Diffusion, encoded by SLC27A2. MetaNetX MNXR97915.
- Eicosadienoic acid [cytosol] ⇌ Eicosadienoic acid [extracellular space]. "Transport of Cis, Cis-11, 14-Eicosadienoyl Coenzyme A, Diffusion", no gene assigned.
- "8,11,14-Eicosatrienoic acid" [cytosol] ⇌ "8,11,14-Eicosatrienoic acid" [extracellular space]. Fatty Acid Transport via Diffusion, encoded by SLC27A5. MetaNetX MNXR97504.
- Dodecanoic acid [cytosol] ⇌ Dodecanoic acid [extracellular space]. Transport of Laurate into Extracellular Space (EC 3.1.1.34), encoded by SLC27A2.
- H2O [cytosol] ⇌ H2O [bpI]. H2O Endoplasmic Reticulum TransportH2O Transport, Golgi ApparatusH2O Transport, LysosomalH2O Transport, MitochondrialH2O Transport, NuclearH2O Transport, PeroxisomalH2O Transport via Diffusion (sIEC), no gene assigned.
- H2O [cytosol] ⇌ H2O [bpL]. H2O Endoplasmic Reticulum TransportH2O Transport, Golgi ApparatusH2O Transport, LysosomalH2O Transport, MitochondrialH2O Transport, NuclearH2O Transport, PeroxisomalH2O Transport via Diffusion (Liver), no gene assigned.
- H2O [cytosol] ⇌ H2O [bdL]. H2O Endoplasmic Reticulum TransportH2O Transport, Golgi ApparatusH2O Transport, LysosomalH2O Transport, MitochondrialH2O Transport, NuclearH2O Transport, PeroxisomalH2O Transport via Diffusion (Liver), no gene assigned.
- H2O [cytosol] ⇌ H2O [bpS]. H2O Endoplasmic Reticulum TransportH2O Transport, Golgi ApparatusH2O Transport, LysosomalH2O Transport, MitochondrialH2O Transport, NuclearH2O Transport, PeroxisomalH2O Transport via Diffusion (Spleen), no gene assigned.
- H2O [cytosol] ⇌ H2O [bpP]. H2O Endoplasmic Reticulum TransportH2O Transport, Golgi ApparatusH2O Transport, LysosomalH2O Transport, MitochondrialH2O Transport, NuclearH2O Transport, PeroxisomalH2O Transport via Diffusion (Pancreas), no gene assigned.
- H2O [cytosol] ⇌ H2O [bpG]. H2O Endoplasmic Reticulum TransportH2O Transport, Golgi ApparatusH2O Transport, LysosomalH2O Transport, MitochondrialH2O Transport, NuclearH2O Transport, PeroxisomalH2O Transport via Diffusion (Gall), no gene assigned.
- Alpha-Tocopherol [luI] → Alpha-Tocopherol [cytosol]. Vitamin E Transport by Scarb1 (sIEC), encoded by SCARB1 and NPC1L1.
- H2O [cytosol] + ATP [cytosol] + Alpha-Tocopherol [cytosol] → Hydrogen Ion [cytosol] + ADP [cytosol] + Phosphate [cytosol] + Alpha-Tocopherol [bpI]. Efflux of Alpha-Tocopherol into the Lyphatics in Chylomicrons (sIEC), encoded by ABCA1.
- CO2 [cytosol] ⇌ CO2 [bpC]. CO2 Endoplasmic Reticular Transport via DiffusionCO2 Golgi TransportCO2 Transport (Diffusion), MitochondrialCO2 Peroxisomal TransportCO2 Transporter via Diffusion (Colon), no gene assigned.
- Sodium [bpC] + L-Methionine [bpC] → Sodium [cytosol] + L-Methionine [cytosol]. L-Methionine Transport in via Sodium Symport (Colon), encoded by SLC38A1 or SLC6A14 or SLC38A2 or SLC22A5 or (SLC6A19 and CLTRN) or (SLC6A19 and ACE2).
- Sodium [bpC] + L-Phenylalanine [bpC] → Sodium [cytosol] + L-Phenylalanine [cytosol]. Transport of L-Phenylalanine  via Sodium Symport (Colon), encoded by (SLC38A2) or (SLC7A3) or (SLC6A14) or (SLC7A2) or (SLC38A1) or (SLC7A1) or (SLC38A4) or ((SLC6A19) and (CLTRN or ACE2)).
- Sodium [bpC] + L-Valine [bpC] → Sodium [cytosol] + L-Valine [cytosol]. L-Valine Transport in via Sodium Symport (Colon), encoded by SLC6A14 or (SLC6A19 and CLTRN) or (SLC6A19 and ACE2).
- H2O [cytosol] + ATP [cytosol] + 15(S)-Hydroxyeicosatrienoic acid [bpL] → Hydrogen Ion [cytosol] + ADP [cytosol] + Phosphate [cytosol] + 15(S)-Hydroxyeicosatrienoic acid [cytosol]. Transport of 15-Hydroxy- (8Z, 11Z, 13E)-Eicosatrienoate, Active (Liver), encoded by SLC27A1 or SLC27A2 or SLC27A3 or SLC27A4 or SLC27A5 or SLC27A6.
- H2O [cytosol] + ATP [cytosol] + 15(S)-Hydroxyeicosatrienoic acid [cytosol] → Hydrogen Ion [cytosol] + ADP [cytosol] + Phosphate [cytosol] + 15(S)-Hydroxyeicosatrienoic acid [extracellular space]. "Transport of 15-Hydroxy- (8Z, 11Z, 13E)-Eicosatrienoate, Active Transport", no gene assigned.
- H2O [cytosol] + ATP [cytosol] + 15(S)-Hydroxyeicosatrienoic acid [extracellular space] → Hydrogen Ion [cytosol] + ADP [cytosol] + Phosphate [cytosol] + 15(S)-Hydroxyeicosatrienoic acid [cytosol]. "Transport of 15-Hydroxy- (8Z, 11Z, 13E)-Eicosatrienoate, Active", encoded by SLC27A1 or SLC27A2 or SLC27A3 or SLC27A4 or SLC27A5 or SLC27A6.
- 1-Myristoylglycerophosphoethanolamine (C14:0 Pe) [bpL] → 1-Myristoylglycerophosphoethanolamine (C14:0 Pe) [cytosol]. Transport of 1-Myristoylglycerophosphoethanolamine (C14:0 Pe), Vescicular (Liver), no gene assigned.
- L-Dopa [extracellular space] ⇌ L-Dopa [cytosol]. "3, 4-Dihydroxy-L-Phenylalanine Transport", encoded by SLC16A10. MetaNetX MNXR94838.
- L-Aspartic acid [extracellular space] ⇌ L-Aspartic acid [cytosol]. Diffusion of Aspartate into Blood, no gene assigned. MetaNetX MNXR96107.
- L-Homoserine [extracellular space] ⇌ L-Homoserine [cytosol]. Major Facilitator (Mfs) Tcdb:2.A.1.44.1, encoded by SLC43A1. MetaNetX MNXR100678.
- L-Kynurenine [extracellular space] ⇌ L-Kynurenine [cytosol]. Transport of L-Kynurenine, encoded by SLC43A1 or SLC43A2.
- L-Dopa [extracellular space] ⇌ L-Dopa [cytosol]. "3, 4-Dihydroxy-L-Phenylalanine Transport", encoded by SLC16A10. MetaNetX MNXR94838.
- L-Alanine [extracellular space] ⇌ L-Alanine [cytosol]. Transport of Alanine via Pat4, encoded by SLC36A4.
- L-Alanine [cytosol] → L-Alanine [swS]. Skin_ala_L_DIFF(c)_[swS], no gene assigned.
- L-Homoserine [extracellular space] ⇌ L-Homoserine [cytosol]. Major Facilitator (Mfs) Tcdb:2.A.1.44.1, encoded by SLC43A1. MetaNetX MNXR100678.
- L-Dopa [extracellular space] ⇌ L-Dopa [cytosol]. "3, 4-Dihydroxy-L-Phenylalanine Transport", encoded by SLC16A10. MetaNetX MNXR94838.
- Ornithine [extracellular space] → Ornithine [cytosol]. Ornithine Transport via Diffusion (Extracellular to Cytosol) (EC 1.8.1.4), encoded by SLC7A2 or SLC7A1 or SLC7A3.
- L-Homoserine [extracellular space] ⇌ L-Homoserine [cytosol]. Major Facilitator (Mfs) Tcdb:2.A.1.44.1, encoded by SLC43A1. MetaNetX MNXR100678.
- L-Homoserine [cytosol] → L-Homoserine [bpI]. Major Facilitator (Mfs) Tcdb:2.A.1.44.1Transport of L-Homoserine, Mitochondrial (sIEC), encoded by SLC43A1.
- L-Kynurenine [extracellular space] ⇌ L-Kynurenine [cytosol]. Transport of L-Kynurenine, encoded by SLC43A1 or SLC43A2.
- L-Kynurenine [cytosol] → L-Kynurenine [bpI]. Transport of L-KynurenineTransport of L-KynurenineTransport of L-Kynurenine (sIEC), encoded by SLC43A1 or SLC43A2.
- Ornithine [extracellular space] → Ornithine [cytosol]. Ornithine Transport via Diffusion (Extracellular to Cytosol) (EC 1.8.1.4), encoded by SLC7A2 or SLC7A1 or SLC7A3.
- Citrulline [extracellular space] ⇌ Citrulline [cytosol]. Amino Acid-Polyamine-Organocation (Apc) Tcdb:2.A.3.3.2, encoded by SLC7A2. MetaNetX MNXR96735.
- Citrulline [cytosol] → Citrulline [bpI]. Amino Acid-Polyamine-Organocation (Apc) Tcdb:2.A.3.3.2 (sIEC), encoded by SLC7A2.
- Sodium [extracellular space] + L-Glutamic acid [extracellular space] → Sodium [cytosol] + L-Glutamic acid [cytosol]. Major Facilitator (Mfs) Tcdb:2.A.18.6.3, encoded by SLC38A3.
- Sodium [extracellular space] + L-Glutamic acid [extracellular space] → Sodium [cytosol] + L-Glutamic acid [cytosol]. Major Facilitator (Mfs) Tcdb:2.A.18.6.3, encoded by SLC38A3.
- L-Kynurenine [extracellular space] ⇌ L-Kynurenine [cytosol]. Transport of L-Kynurenine, encoded by SLC43A1 or SLC43A2.
- L-Dopa [extracellular space] ⇌ L-Dopa [cytosol]. "3, 4-Dihydroxy-L-Phenylalanine Transport", encoded by SLC16A10. MetaNetX MNXR94838.
- Ornithine [extracellular space] → Ornithine [cytosol]. Ornithine Transport via Diffusion (Extracellular to Cytosol) (EC 1.8.1.4), encoded by SLC7A2 or SLC7A1 or SLC7A3.
- Ornithine [extracellular space] → Ornithine [cytosol]. Ornithine Transport via Diffusion (Extracellular to Cytosol) (EC 1.8.1.4), encoded by SLC7A2 or SLC7A1 or SLC7A3.
- Citrulline [extracellular space] ⇌ Citrulline [cytosol]. Amino Acid-Polyamine-Organocation (Apc) Tcdb:2.A.3.3.2, encoded by SLC7A2. MetaNetX MNXR96735.
- L-Homoserine [extracellular space] ⇌ L-Homoserine [cytosol]. Major Facilitator (Mfs) Tcdb:2.A.1.44.1, encoded by SLC43A1. MetaNetX MNXR100678.
- L-Dopa [extracellular space] ⇌ L-Dopa [cytosol]. "3, 4-Dihydroxy-L-Phenylalanine Transport", encoded by SLC16A10. MetaNetX MNXR94838.
- Ornithine [extracellular space] → Ornithine [cytosol]. Ornithine Transport via Diffusion (Extracellular to Cytosol) (EC 1.8.1.4), encoded by SLC7A2 or SLC7A1 or SLC7A3.
- Citrulline [extracellular space] ⇌ Citrulline [cytosol]. Amino Acid-Polyamine-Organocation (Apc) Tcdb:2.A.3.3.2, encoded by SLC7A2. MetaNetX MNXR96735.
- L-Aspartic acid [extracellular space] ⇌ L-Aspartic acid [cytosol]. Diffusion of Aspartate into Blood, no gene assigned. MetaNetX MNXR96107.
- L-Kynurenine [extracellular space] ⇌ L-Kynurenine [cytosol]. Transport of L-Kynurenine, encoded by SLC43A1 or SLC43A2.
- L-Homoserine [extracellular space] ⇌ L-Homoserine [cytosol]. Major Facilitator (Mfs) Tcdb:2.A.1.44.1, encoded by SLC43A1. MetaNetX MNXR100678.
- L-Kynurenine [extracellular space] ⇌ L-Kynurenine [cytosol]. Transport of L-Kynurenine, encoded by SLC43A1 or SLC43A2.
- L-Dopa [extracellular space] ⇌ L-Dopa [cytosol]. "3, 4-Dihydroxy-L-Phenylalanine Transport", encoded by SLC16A10. MetaNetX MNXR94838.
- Sodium [extracellular space] + L-Glutamic acid [extracellular space] → Sodium [cytosol] + L-Glutamic acid [cytosol]. Major Facilitator (Mfs) Tcdb:2.A.18.6.3, encoded by SLC38A3.
- L-Homoserine [extracellular space] ⇌ L-Homoserine [cytosol]. Major Facilitator (Mfs) Tcdb:2.A.1.44.1, encoded by SLC43A1. MetaNetX MNXR100678.
- L-Homoserine [cytosol] → L-Homoserine [bdG]. Major Facilitator (Mfs) Tcdb:2.A.1.44.1Transport of L-Homoserine, Mitochondrial (Gall), encoded by SLC43A1.
- L-Dopa [extracellular space] ⇌ L-Dopa [cytosol]. "3, 4-Dihydroxy-L-Phenylalanine Transport", encoded by SLC16A10. MetaNetX MNXR94838.
- L-Dopa [cytosol] → L-Dopa [bdG]. 3, 4-Dihydroxy-L-Phenylalanine Transport (Gall), encoded by SLC16A10.
- Ornithine [extracellular space] → Ornithine [cytosol]. Ornithine Transport via Diffusion (Extracellular to Cytosol) (EC 1.8.1.4), encoded by SLC7A2 or SLC7A1 or SLC7A3.
- Citrulline [extracellular space] ⇌ Citrulline [cytosol]. Amino Acid-Polyamine-Organocation (Apc) Tcdb:2.A.3.3.2, encoded by SLC7A2. MetaNetX MNXR96735.
- Citrulline [cytosol] → Citrulline [bdG]. Amino Acid-Polyamine-Organocation (Apc) Tcdb:2.A.3.3.2 (Gall), encoded by SLC7A2.
- L-Aspartic acid [extracellular space] ⇌ L-Aspartic acid [cytosol]. Diffusion of Aspartate into Blood, no gene assigned. MetaNetX MNXR96107.
- L-Aspartic acid [cytosol] → L-Aspartic acid [bdG]. Diffusion of Aspartate into Blood (Gall), no gene assigned.
- L-Lysine [extracellular space] ⇌ L-Lysine [cytosol]. Transport of L-Lysine via Diffusion, encoded by SLC7A1 or SLC7A2 or SLC38A4 or SLC7A3.
- L-Lysine [cytosol] → L-Lysine [bpS]. Transport of L-Lysine via Diffusion (Spleen), encoded by SLC7A1 or SLC7A2 or SLC38A4 or SLC7A3.
- Ornithine [extracellular space] → Ornithine [cytosol]. Ornithine Transport via Diffusion (Extracellular to Cytosol) (EC 1.8.1.4), encoded by SLC7A2 or SLC7A1 or SLC7A3.
- Ornithine [cytosol] → Ornithine [bpS]. Ornithine Transport via Diffusion (Extracellular to Cytosol) (Spleen), encoded by SLC7A2 or SLC7A1 or SLC7A3.
- Citrulline [extracellular space] ⇌ Citrulline [cytosol]. Amino Acid-Polyamine-Organocation (Apc) Tcdb:2.A.3.3.2, encoded by SLC7A2. MetaNetX MNXR96735.
- Citrulline [cytosol] → Citrulline [bpS]. Amino Acid-Polyamine-Organocation (Apc) Tcdb:2.A.3.3.2 (Spleen), encoded by SLC7A2.
- L-Aspartic acid [extracellular space] ⇌ L-Aspartic acid [cytosol]. Diffusion of Aspartate into Blood, no gene assigned. MetaNetX MNXR96107.
- L-Aspartic acid [cytosol] → L-Aspartic acid [bpS]. Diffusion of Aspartate into Blood (Spleen), no gene assigned.
- Sodium [extracellular space] + L-Glutamic acid [extracellular space] → Sodium [cytosol] + L-Glutamic acid [cytosol]. Major Facilitator (Mfs) Tcdb:2.A.18.6.3, encoded by SLC38A3.
- L-Homoserine [extracellular space] ⇌ L-Homoserine [cytosol]. Major Facilitator (Mfs) Tcdb:2.A.1.44.1, encoded by SLC43A1. MetaNetX MNXR100678.
- L-Dopa [extracellular space] ⇌ L-Dopa [cytosol]. "3, 4-Dihydroxy-L-Phenylalanine Transport", encoded by SLC16A10. MetaNetX MNXR94838.
- L-Aspartic acid [extracellular space] ⇌ L-Aspartic acid [cytosol]. Diffusion of Aspartate into Blood, no gene assigned. MetaNetX MNXR96107.
- L-Cysteine [extracellular space] ⇌ L-Cysteine [cytosol]. Transport of L-Cysteine via Diffusion, encoded by SLC43A2. MetaNetX MNXR97029.
- L-Homoserine [extracellular space] ⇌ L-Homoserine [cytosol]. Major Facilitator (Mfs) Tcdb:2.A.1.44.1, encoded by SLC43A1. MetaNetX MNXR100678.
- L-Kynurenine [extracellular space] ⇌ L-Kynurenine [cytosol]. Transport of L-Kynurenine, encoded by SLC43A1 or SLC43A2.
- L-Dopa [extracellular space] ⇌ L-Dopa [cytosol]. "3, 4-Dihydroxy-L-Phenylalanine Transport", encoded by SLC16A10. MetaNetX MNXR94838.
- Ornithine [extracellular space] → Ornithine [cytosol]. Ornithine Transport via Diffusion (Extracellular to Cytosol) (EC 1.8.1.4), encoded by SLC7A2 or SLC7A1 or SLC7A3.
- L-Aspartic acid [extracellular space] ⇌ L-Aspartic acid [cytosol]. Diffusion of Aspartate into Blood, no gene assigned. MetaNetX MNXR96107.
- Sodium [extracellular space] + L-Glutamic acid [extracellular space] → Sodium [cytosol] + L-Glutamic acid [cytosol]. Major Facilitator (Mfs) Tcdb:2.A.18.6.3, encoded by SLC38A3.
- L-Methionine [extracellular space] ⇌ L-Methionine [cytosol]. L-Methionine Transport via Diffusion (Extracellular to Cytosol), encoded by SLC43A1 or SLC43A2. MetaNetX MNXR101493.
- L-Homoserine [extracellular space] ⇌ L-Homoserine [cytosol]. Major Facilitator (Mfs) Tcdb:2.A.1.44.1, encoded by SLC43A1. MetaNetX MNXR100678.
- L-Kynurenine [extracellular space] ⇌ L-Kynurenine [cytosol]. Transport of L-Kynurenine, encoded by SLC43A1 or SLC43A2.
- L-Dopa [extracellular space] ⇌ L-Dopa [cytosol]. "3, 4-Dihydroxy-L-Phenylalanine Transport", encoded by SLC16A10. MetaNetX MNXR94838.
- Ornithine [extracellular space] → Ornithine [cytosol]. Ornithine Transport via Diffusion (Extracellular to Cytosol) (EC 1.8.1.4), encoded by SLC7A2 or SLC7A1 or SLC7A3.
- L-Histidine [cytosol] + Ornithine [extracellular space] ⇌ Ornithine [cytosol] + L-Histidine [extracellular space]. Y+Lat2 Utilized Transport, encoded by SLC7A6. MetaNetX MNXR105612.
- Sodium [extracellular space] + L-Histidine [extracellular space] → Sodium [cytosol] + L-Histidine [cytosol]. L-Histidine Transport in via Sodium Symport, encoded by SLC6A14 or SLC38A2. MetaNetX MNXR100646.
- L-Histidine [extracellular space] → L-Histidine [cytosol]. L-Histidine Transport via Diffusion (Extracellular to Cytosol), encoded by SLC38A4. MetaNetX MNXR100649.
- Citrulline [extracellular space] ⇌ Citrulline [cytosol]. Amino Acid-Polyamine-Organocation (Apc) Tcdb:2.A.3.3.2, encoded by SLC7A2. MetaNetX MNXR96735.
- L-Dopa [extracellular space] ⇌ L-Dopa [cytosol]. "3, 4-Dihydroxy-L-Phenylalanine Transport", encoded by SLC16A10. MetaNetX MNXR94838.
- L-Aspartic acid [extracellular space] ⇌ L-Aspartic acid [cytosol]. Diffusion of Aspartate into Blood, no gene assigned. MetaNetX MNXR96107.
- Sodium [extracellular space] + L-Glutamic acid [extracellular space] → Sodium [cytosol] + L-Glutamic acid [cytosol]. Major Facilitator (Mfs) Tcdb:2.A.18.6.3, encoded by SLC38A3.
- L-Lysine [extracellular space] ⇌ L-Lysine [cytosol]. Transport of L-Lysine via Diffusion, encoded by SLC7A1 or SLC7A2 or SLC38A4 or SLC7A3.
- L-Methionine [extracellular space] ⇌ L-Methionine [cytosol]. L-Methionine Transport via Diffusion (Extracellular to Cytosol), encoded by SLC43A1 or SLC43A2. MetaNetX MNXR101493.
- L-Homoserine [extracellular space] ⇌ L-Homoserine [cytosol]. Major Facilitator (Mfs) Tcdb:2.A.1.44.1, encoded by SLC43A1. MetaNetX MNXR100678.
- L-Dopa [extracellular space] ⇌ L-Dopa [cytosol]. "3, 4-Dihydroxy-L-Phenylalanine Transport", encoded by SLC16A10. MetaNetX MNXR94838.
- Ornithine [extracellular space] → Ornithine [cytosol]. Ornithine Transport via Diffusion (Extracellular to Cytosol) (EC 1.8.1.4), encoded by SLC7A2 or SLC7A1 or SLC7A3.
- L-Aspartic acid [extracellular space] ⇌ L-Aspartic acid [cytosol]. Diffusion of Aspartate into Blood, no gene assigned. MetaNetX MNXR96107.
- Sodium [extracellular space] + L-Glutamic acid [extracellular space] → Sodium [cytosol] + L-Glutamic acid [cytosol]. Major Facilitator (Mfs) Tcdb:2.A.18.6.3, encoded by SLC38A3.
- L-Homoserine [extracellular space] ⇌ L-Homoserine [cytosol]. Major Facilitator (Mfs) Tcdb:2.A.1.44.1, encoded by SLC43A1. MetaNetX MNXR100678.
- L-Kynurenine [extracellular space] ⇌ L-Kynurenine [cytosol]. Transport of L-Kynurenine, encoded by SLC43A1 or SLC43A2.
- L-Dopa [extracellular space] ⇌ L-Dopa [cytosol]. "3, 4-Dihydroxy-L-Phenylalanine Transport", encoded by SLC16A10. MetaNetX MNXR94838.
- Ornithine [extracellular space] → Ornithine [cytosol]. Ornithine Transport via Diffusion (Extracellular to Cytosol) (EC 1.8.1.4), encoded by SLC7A2 or SLC7A1 or SLC7A3.
- L-Homoserine [extracellular space] ⇌ L-Homoserine [cytosol]. Major Facilitator (Mfs) Tcdb:2.A.1.44.1, encoded by SLC43A1. MetaNetX MNXR100678.
- L-Kynurenine [extracellular space] ⇌ L-Kynurenine [cytosol]. Transport of L-Kynurenine, encoded by SLC43A1 or SLC43A2.
- L-Dopa [extracellular space] ⇌ L-Dopa [cytosol]. "3, 4-Dihydroxy-L-Phenylalanine Transport", encoded by SLC16A10. MetaNetX MNXR94838.
- Ornithine [extracellular space] → Ornithine [cytosol]. Ornithine Transport via Diffusion (Extracellular to Cytosol) (EC 1.8.1.4), encoded by SLC7A2 or SLC7A1 or SLC7A3.
- Citrulline [extracellular space] ⇌ Citrulline [cytosol]. Amino Acid-Polyamine-Organocation (Apc) Tcdb:2.A.3.3.2, encoded by SLC7A2. MetaNetX MNXR96735.
- L-Aspartic acid [extracellular space] ⇌ L-Aspartic acid [cytosol]. Diffusion of Aspartate into Blood, no gene assigned. MetaNetX MNXR96107.
- L-Methionine [extracellular space] ⇌ L-Methionine [cytosol]. L-Methionine Transport via Diffusion (Extracellular to Cytosol), encoded by SLC43A1 or SLC43A2. MetaNetX MNXR101493.
- L-Homoserine [extracellular space] ⇌ L-Homoserine [cytosol]. Major Facilitator (Mfs) Tcdb:2.A.1.44.1, encoded by SLC43A1. MetaNetX MNXR100678.
- L-Dopa [extracellular space] ⇌ L-Dopa [cytosol]. "3, 4-Dihydroxy-L-Phenylalanine Transport", encoded by SLC16A10. MetaNetX MNXR94838.
- Ornithine [extracellular space] → Ornithine [cytosol]. Ornithine Transport via Diffusion (Extracellular to Cytosol) (EC 1.8.1.4), encoded by SLC7A2 or SLC7A1 or SLC7A3.
- Citrulline [extracellular space] ⇌ Citrulline [cytosol]. Amino Acid-Polyamine-Organocation (Apc) Tcdb:2.A.3.3.2, encoded by SLC7A2. MetaNetX MNXR96735.
- L-Histidine [extracellular space] ⇌ L-Histidine [cytosol]. L-Histidine Transport via Diffusion (Extracellular to Cytosol), encoded by SLC38A4. MetaNetX MNXR100649.
- L-Homoserine [extracellular space] ⇌ L-Homoserine [cytosol]. Major Facilitator (Mfs) Tcdb:2.A.1.44.1, encoded by SLC43A1. MetaNetX MNXR100678.
- L-Dopa [extracellular space] ⇌ L-Dopa [cytosol]. "3, 4-Dihydroxy-L-Phenylalanine Transport", encoded by SLC16A10. MetaNetX MNXR94838.
- Ornithine [extracellular space] → Ornithine [cytosol]. Ornithine Transport via Diffusion (Extracellular to Cytosol) (EC 1.8.1.4), encoded by SLC7A2 or SLC7A1 or SLC7A3.
- Citrulline [extracellular space] ⇌ Citrulline [cytosol]. Amino Acid-Polyamine-Organocation (Apc) Tcdb:2.A.3.3.2, encoded by SLC7A2. MetaNetX MNXR96735.
- L-Histidine [extracellular space] ⇌ L-Histidine [cytosol]. L-Histidine Transport via Diffusion (Extracellular to Cytosol), encoded by SLC38A4. MetaNetX MNXR100649.
- L-Homoserine [extracellular space] ⇌ L-Homoserine [cytosol]. Major Facilitator (Mfs) Tcdb:2.A.1.44.1, encoded by SLC43A1. MetaNetX MNXR100678.
- L-Kynurenine [extracellular space] ⇌ L-Kynurenine [cytosol]. Transport of L-Kynurenine, encoded by SLC43A1 or SLC43A2.
- L-Dopa [extracellular space] ⇌ L-Dopa [cytosol]. "3, 4-Dihydroxy-L-Phenylalanine Transport", encoded by SLC16A10. MetaNetX MNXR94838.
- Ornithine [extracellular space] → Ornithine [cytosol]. Ornithine Transport via Diffusion (Extracellular to Cytosol) (EC 1.8.1.4), encoded by SLC7A2 or SLC7A1 or SLC7A3.
- Citrulline [extracellular space] ⇌ Citrulline [cytosol]. Amino Acid-Polyamine-Organocation (Apc) Tcdb:2.A.3.3.2, encoded by SLC7A2. MetaNetX MNXR96735.
- L-Histidine [extracellular space] ⇌ L-Histidine [cytosol]. L-Histidine Transport via Diffusion (Extracellular to Cytosol), encoded by SLC38A4. MetaNetX MNXR100649.
- L-Lysine [extracellular space] ⇌ L-Lysine [cytosol]. Transport of L-Lysine via Diffusion, encoded by SLC7A1 or SLC7A2 or SLC38A4 or SLC7A3.
- L-Methionine [extracellular space] ⇌ L-Methionine [cytosol]. L-Methionine Transport via Diffusion (Extracellular to Cytosol), encoded by SLC43A1 or SLC43A2. MetaNetX MNXR101493.
- L-Phenylalanine [extracellular space] ⇌ L-Phenylalanine [cytosol]. Transport of L-Phenylalanine via Diffusion, encoded by SLC16A10 or SLC43A2 or SLC43A1. MetaNetX MNXR102637.
- L-Valine [extracellular space] ⇌ L-Valine [cytosol]. L-Valine Transport via Diffusion (Extracellular to Cytosol), encoded by SLC43A1 or SLC43A2. MetaNetX MNXR105190.
- L-Serine [extracellular space] ⇌ L-Serine [cytosol]. Major Facilitator (Mfs) Tcdb:2.A.1.44.1, encoded by SLC43A1. MetaNetX MNXR104354.
- L-Homoserine [extracellular space] ⇌ L-Homoserine [cytosol]. Major Facilitator (Mfs) Tcdb:2.A.1.44.1, encoded by SLC43A1. MetaNetX MNXR100678.
- L-Kynurenine [extracellular space] ⇌ L-Kynurenine [cytosol]. Transport of L-Kynurenine, encoded by SLC43A1 or SLC43A2.
- L-Tyrosine [extracellular space] ⇌ L-Tyrosine [cytosol]. L-Tyrosine Transport, encoded by SLC16A10. MetaNetX MNXR105002.
- L-Dopa [extracellular space] ⇌ L-Dopa [cytosol]. "3, 4-Dihydroxy-L-Phenylalanine Transport", encoded by SLC16A10. MetaNetX MNXR94838.
- L-Arginine [extracellular space] ⇌ L-Arginine [cytosol]. L-Arginine Transport via Diffusion, encoded by SLC7A1 or SLC7A2 or SLC7A3.
- Ornithine [extracellular space] → Ornithine [cytosol]. Ornithine Transport via Diffusion (Extracellular to Cytosol) (EC 1.8.1.4), encoded by SLC7A2 or SLC7A1 or SLC7A3.
- Citrulline [extracellular space] ⇌ Citrulline [cytosol]. Amino Acid-Polyamine-Organocation (Apc) Tcdb:2.A.3.3.2, encoded by SLC7A2. MetaNetX MNXR96735.
- L-Aspartic acid [extracellular space] ⇌ L-Aspartic acid [cytosol]. Diffusion of Aspartate into Blood, no gene assigned. MetaNetX MNXR96107.
- L-Histidine [extracellular space] ⇌ L-Histidine [cytosol]. L-Histidine Transport via Diffusion (Extracellular to Cytosol), encoded by SLC38A4. MetaNetX MNXR100649.
- Sodium [extracellular space] + L-Glutamic acid [extracellular space] → Sodium [cytosol] + L-Glutamic acid [cytosol]. Major Facilitator (Mfs) Tcdb:2.A.18.6.3, encoded by SLC38A3.
- L-Lysine [extracellular space] ⇌ L-Lysine [cytosol]. Transport of L-Lysine via Diffusion, encoded by SLC7A1 or SLC7A2 or SLC38A4 or SLC7A3.
- L-Asparagine [extracellular space] ⇌ L-Asparagine [cytosol]. Major Facilitator (Mfs) Tcdb:2.A.1.44.1, encoded by SLC43A1. MetaNetX MNXR96069.
- L-Isoleucine [extracellular space] ⇌ L-Isoleucine [cytosol]. Transport of L-Isoleucine via Diffusion, encoded by SLC43A1 or SLC43A2. MetaNetX MNXR100824.
- L-Valine [extracellular space] ⇌ L-Valine [cytosol]. L-Valine Transport via Diffusion (Extracellular to Cytosol), encoded by SLC43A1 or SLC43A2. MetaNetX MNXR105190.
- L-Serine [extracellular space] ⇌ L-Serine [cytosol]. Major Facilitator (Mfs) Tcdb:2.A.1.44.1, encoded by SLC43A1. MetaNetX MNXR104354.
- L-Homoserine [extracellular space] ⇌ L-Homoserine [cytosol]. Major Facilitator (Mfs) Tcdb:2.A.1.44.1, encoded by SLC43A1. MetaNetX MNXR100678.
- L-Dopa [extracellular space] ⇌ L-Dopa [cytosol]. "3, 4-Dihydroxy-L-Phenylalanine Transport", encoded by SLC16A10. MetaNetX MNXR94838.
- Ornithine [extracellular space] → Ornithine [cytosol]. Ornithine Transport via Diffusion (Extracellular to Cytosol) (EC 1.8.1.4), encoded by SLC7A2 or SLC7A1 or SLC7A3.
- Citrulline [extracellular space] ⇌ Citrulline [cytosol]. Amino Acid-Polyamine-Organocation (Apc) Tcdb:2.A.3.3.2, encoded by SLC7A2. MetaNetX MNXR96735.
- L-Histidine [extracellular space] ⇌ L-Histidine [cytosol]. L-Histidine Transport via Diffusion (Extracellular to Cytosol), encoded by SLC38A4. MetaNetX MNXR100649.
- H2O [extracellular space] ⇌ H2O [cytosol]. H2O Transport via Diffusion, no gene assigned. MetaNetX MNXR98641.
- CO2 [luP] ⇌ CO2 [cytosol]. CO2 Endoplasmic Reticular Transport via DiffusionCO2 Golgi TransportCO2 Transport (Diffusion), MitochondrialCO2 Peroxisomal TransportCO2 Transporter via Diffusion (Pancreas), no gene assigned.
- H2O [extracellular space] ⇌ H2O [cytosol]. H2O Transport via Diffusion, no gene assigned. MetaNetX MNXR98641.
- H2O [extracellular space] ⇌ H2O [cytosol]. H2O Transport via Diffusion, no gene assigned. MetaNetX MNXR98641.
- H2O [extracellular space] ⇌ H2O [cytosol]. H2O Transport via Diffusion, no gene assigned. MetaNetX MNXR98641.
- H2O [extracellular space] ⇌ H2O [cytosol]. H2O Transport via Diffusion, no gene assigned. MetaNetX MNXR98641.
- H2O [extracellular space] ⇌ H2O [cytosol]. H2O Transport via Diffusion, no gene assigned. MetaNetX MNXR98641.
- H2O [extracellular space] ⇌ H2O [cytosol]. H2O Transport via Diffusion, no gene assigned. MetaNetX MNXR98641.
- H2O [extracellular space] ⇌ H2O [cytosol]. H2O Transport via Diffusion, no gene assigned. MetaNetX MNXR98641.
- H2O [extracellular space] ⇌ H2O [cytosol]. H2O Transport via Diffusion, no gene assigned. MetaNetX MNXR98641.
- H2O [extracellular space] ⇌ H2O [cytosol]. H2O Transport via Diffusion, no gene assigned. MetaNetX MNXR98641.
- D-Glucose [extracellular space] ⇌ D-Glucose [cytosol]. Glucose Transport (Uniport) (EC 3.2.1.50), encoded by SLC2A11 or SLC2A4 or SLC2A9 or SLC2A12 or SLC2A1 or SLC2A6 or SLC2A8 or SLC2A2 or SLC2A7 or SLC2A9 or SLC2A14 or SLC2A3 or SLC2A10.
- Ethylmethylacetic acid [bpC] ⇌ Ethylmethylacetic acid [cytosol]. Colon_2MBUTtr[bpC], no gene assigned.
- Ethylmethylacetic acid [luC] ⇌ Ethylmethylacetic acid [cytosol]. Colon_2MBUTtr[luC], no gene assigned.
- 4-Hydroxybenzoic acid [cytosol] → 4-Hydroxybenzoic acid [bpC]. Transport of 4-Hydroxybenzoate, Extracellular Space, no gene assigned.
- 4-Hydroxybenzoic acid [cytosol] ⇌ 4-Hydroxybenzoic acid [luC]. Transport of 4-Hydroxybenzoate, Extracellular Space, no gene assigned.
- 4-Methylcatechol [bpC] ⇌ 4-Methylcatechol [cytosol]. Colon_4MCATtr[bpC], no gene assigned.
- 4-Methylcatechol [luC] ⇌ 4-Methylcatechol [cytosol]. Colon_4MCATtr[luC], no gene assigned.
- 5-Aminopentanoic acid [bpC] ⇌ 5-Aminopentanoic acid [cytosol]. Colon_5APTNtr[bpC], no gene assigned.
- 5-Aminopentanoic acid [luC] ⇌ 5-Aminopentanoic acid [cytosol]. Colon_5APTNtr[luC], no gene assigned.
- "3alpha,12alpha-Dihydroxy-7-oxo-5beta-Cholanate" [bpC] ⇌ "3alpha,12alpha-Dihydroxy-7-oxo-5beta-Cholanate" [cytosol]. Colon_7OCHOLATEtr[bpC], no gene assigned.
- "3alpha,12alpha-Dihydroxy-7-oxo-5beta-Cholanate" [luC] ⇌ "3alpha,12alpha-Dihydroxy-7-oxo-5beta-Cholanate" [cytosol]. Colon_7OCHOLATEtr[luC], no gene assigned.
- 1-Butanol [bpC] ⇌ 1-Butanol [cytosol]. Colon_BTOHtr[bpC], no gene assigned.
- 1-Butanol [luC] ⇌ 1-Butanol [cytosol]. Colon_BTOHtr[luC], no gene assigned.
- H2O [cytosol] + ATP [cytosol] + Deoxycholic acid [cytosol] → Hydrogen Ion [cytosol] + ADP [cytosol] + Phosphate [cytosol] + Deoxycholic acid [bpC]. Transport of Deoxycholate, encoded by ABCB11 or ABCC3 or ABCC11.